One subsystem of AGORA2 Escherichia coli KTE35, a genome-scale metabolic model of Escherichia coli KTE35, version 2.01: 1152 reactions (part 2 of 6).

reaction | equation | compartment | EC | gene rule | PMID
2-Oxoglutarate diffusion extracellular to periplasm | 2-Oxoglutarate [extracellular space] <-> 2-Oxoglutarate [periplasm] | several | - | - | -
2-oxoglutarate reversible transport via symport, periplasmatic | 2-Oxoglutarate [periplasm] + H+ [periplasm] <-> 2-Oxoglutarate [cytosol] + H+ [cytosol] | several | - | - | -
L-alanyl-L-aspartate diffusion extracellular to periplasm | L-alanyl-L-aspartate [extracellular space] <-> L-alanyl-L-aspartate [periplasm] | several | - | - | -
L-alanyl-L-aspartate transport via ABC system, periplasmatic | L-alanyl-L-aspartate [periplasm] + ATP [cytosol] + H2O [cytosol] -> ADP [cytosol] + L-alanyl-L-aspartate [cytosol] + H+ [cytosol] + phosphate [cytosol] | several | - | - | -
L-alanyl-L-glutamine diffusion extracellular to periplasm | L-alanyl-L-glutamine [extracellular space] <-> L-alanyl-L-glutamine [periplasm] | several | - | - | -
L-alanyl-L-glutamine transport via ABC system, periplasmatic | L-alanyl-L-glutamine [periplasm] + ATP [cytosol] + H2O [cytosol] -> ADP [cytosol] + L-alanyl-L-glutamine [cytosol] + H+ [cytosol] + phosphate [cytosol] | several | - | - | -
L-alanyl-L-glutamate diffusion extracellular to periplasm | L-alanyl-L-glutamate [extracellular space] <-> L-alanyl-L-glutamate [periplasm] | several | - | - | -
L-alanyl-L-glutamate transport via ABC system, periplasmatic | L-alanyl-L-glutamate [periplasm] + ATP [cytosol] + H2O [cytosol] -> ADP [cytosol] + L-alanyl-L-glutamate [cytosol] + H+ [cytosol] + phosphate [cytosol] | several | - | - | -
L-alanylglycine diffusion extracellular to periplasm | L-alanylglycine [extracellular space] <-> L-alanylglycine [periplasm] | several | - | - | -
L-alanylglycine transport via ABC system, periplasmatic | L-alanylglycine [periplasm] + ATP [cytosol] + H2O [cytosol] -> ADP [cytosol] + L-alanylglycine [cytosol] + H+ [cytosol] + phosphate [cytosol] | several | - | - | -
L-alanyl-L-histidine diffusion extracellular to periplasm | L-alanyl-L-histidine [extracellular space] <-> L-alanyl-L-histidine [periplasm] | several | - | - | -
L-alanyl-L-histidine transport via ABC system, periplasmatic | L-alanyl-L-histidine [periplasm] + ATP [cytosol] + H2O [cytosol] -> ADP [cytosol] + L-alanyl-L-histidine [cytosol] + H+ [cytosol] + phosphate [cytosol] | several | - | - | -
L-alanyl-L-leucine diffusion extracellular to periplasm | L-alanyl-L-leucine [extracellular space] <-> L-alanyl-L-leucine [periplasm] | several | - | - | -
L-alanyl-L-leucine transport via ABC system, periplasmatic | L-alanyl-L-leucine [periplasm] + ATP [cytosol] + H2O [cytosol] -> ADP [cytosol] + L-alanyl-L-leucine [cytosol] + H+ [cytosol] + phosphate [cytosol] | several | - | - | -
L-alanyl-L-threonine diffusion extracellular to periplasm | L-alanyl-L-threonine [extracellular space] <-> L-alanyl-L-threonine [periplasm] | several | - | - | -
L-alanyl-L-threonine transport via ABC system, periplasmatic | L-alanyl-L-threonine [periplasm] + ATP [cytosol] + H2O [cytosol] -> ADP [cytosol] + L-alanyl-L-threonine [cytosol] + H+ [cytosol] + phosphate [cytosol] | several | - | - | -
D-alanine diffusion extracellular to periplasm | D-alanine [extracellular space] <-> D-alanine [periplasm] | several | - | - | -
D-Alanine Transport via Proton Symport, periplasmatic | D-alanine [periplasm] + H+ [periplasm] <-> D-alanine [cytosol] + H+ [cytosol] | several | - | - | -
L-alanine diffusion extracellular to periplasm | L-alanine [extracellular space] <-> L-alanine [periplasm] | several | - | - | -
Transport of Alanine via Pat4, periplasmatic | L-alanine [periplasm] <-> L-alanine [cytosol] | several | - | - | -
L-alanine transport in via proton symport, periplasmatic | L-alanine [periplasm] + H+ [periplasm] -> L-alanine [cytosol] + H+ [cytosol] | several | - | - | -
Allantoin diffusion extracellular to periplasm | Allantoin [extracellular space] <-> Allantoin [periplasm] | several | - | - | -
Allatoin transport in via proton symport, periplasmatic | Allantoin [periplasm] + H+ [periplasm] <-> Allantoin [cytosol] + H+ [cytosol] | several | - | - | -
4-Hydroxyalprazolam Glucuronide diffusion extracellular to periplasm | 4-Hydroxyalprazolam Glucuronide [extracellular space] <-> 4-Hydroxyalprazolam Glucuronide [periplasm] | several | - | - | -
Glucuronate transport in via proton symport 4-Hydroxyalprazolam Glucuronide, periplasmatic | 4-Hydroxyalprazolam Glucuronide [periplasm] + H+ [periplasm] -> 4-Hydroxyalprazolam Glucuronide [cytosol] + H+ [cytosol] | several | - | - | -
beta-glucuronidase reaction product export 4-Hydroxyalprazolam, periplasmatic | 4-Hydroxyalprazolam [cytosol] -> 4-Hydroxyalprazolam [periplasm] | several | - | - | -
4-Hydroxyalprazolam diffusion extracellular to periplasm | 4-Hydroxyalprazolam [extracellular space] <-> 4-Hydroxyalprazolam [periplasm] | several | - | - | -
Alpha-Hydroxyalprazolam Glucuronide diffusion extracellular to periplasm | Alpha-Hydroxyalprazolam Glucuronide [extracellular space] <-> Alpha-Hydroxyalprazolam Glucuronide [periplasm] | several | - | - | -
Glucuronate transport in via proton symport Alpha-Hydroxyalprazolam Glucuronide, periplasmatic | Alpha-Hydroxyalprazolam Glucuronide [periplasm] + H+ [periplasm] -> Alpha-Hydroxyalprazolam Glucuronide [cytosol] + H+ [cytosol] | several | - | - | -
beta-glucuronidase reaction product export Alpha-Hydroxyalprazolam, periplasmatic | Alpha-Hydroxyalprazolam [cytosol] -> Alpha-Hydroxyalprazolam [periplasm] | several | - | - | -
Alpha-Hydroxyalprazolam diffusion extracellular to periplasm | Alpha-Hydroxyalprazolam [extracellular space] <-> Alpha-Hydroxyalprazolam [periplasm] | several | - | - | -
Desmethylalfentanil Glucuronide (AM14 Glucuronide) diffusion extracellular to periplasm | Desmethylalfentanil Glucuronide (AM14 Glucuronide) [extracellular space] <-> Desmethylalfentanil Glucuronide (AM14 Glucuronide) [periplasm] | several | - | - | -
Glucuronate transport in via proton symport Desmethylalfentanil Glucuronide (AM14 Glucuronide), periplasmatic | Desmethylalfentanil Glucuronide (AM14 Glucuronide) [periplasm] + H+ [periplasm] -> Desmethylalfentanil Glucuronide (AM14 Glucuronide) [cytosol] + H+ [cytosol] | several | - | - | -
beta-glucuronidase reaction product export Desmethylalfentanil (AM14), periplasmatic | Desmethylalfentanil (AM14) [cytosol] -> Desmethylalfentanil (AM14) [periplasm] | several | - | - | -
Desmethylalfentanil (AM14) diffusion extracellular to periplasm | Desmethylalfentanil (AM14) [extracellular space] <-> Desmethylalfentanil (AM14) [periplasm] | several | - | - | -
beta-glucuronidase reaction product export AM1c (cyclosporine), periplasmatic | AM1c (cyclosporine) [cytosol] -> AM1c (cyclosporine) [periplasm] | several | - | - | -
AM1c (cyclosporine) diffusion extracellular to periplasm | AM1c (cyclosporine) [extracellular space] <-> AM1c (cyclosporine) [periplasm] | several | - | - | -
AM1c-glucuronide (cyclosporine) diffusion extracellular to periplasm | AM1c-glucuronide (cyclosporine) [extracellular space] <-> AM1c-glucuronide (cyclosporine) [periplasm] | several | - | - | -
Glucuronate transport in via proton symport AM1c-glucuronide (cyclosporine), periplasmatic | AM1c-glucuronide (cyclosporine) [periplasm] + H+ [periplasm] -> AM1c-glucuronide (cyclosporine) [cytosol] + H+ [cytosol] | several | - | - | -
N-(4-Hydroxyphenyl)Propanamide Glucuronide (AM5 Glucuronide) diffusion extracellular to periplasm | N-(4-Hydroxyphenyl)Propanamide Glucuronide (AM5 Glucuronide) [extracellular space] <-> N-(4-Hydroxyphenyl)Propanamide Glucuronide (AM5 Glucuronide) [periplasm] | several | - | - | -
Glucuronate transport in via proton symport N-(4-Hydroxyphenyl)Propanamide Glucuronide (AM5 Glucuronide), periplasmatic | N-(4-Hydroxyphenyl)Propanamide Glucuronide (AM5 Glucuronide) [periplasm] + H+ [periplasm] -> N-(4-Hydroxyphenyl)Propanamide Glucuronide (AM5 Glucuronide) [cytosol] + H+ [cytosol] | several | - | - | -
beta-glucuronidase reaction product export N-(4-Hydroxyphenyl)Propanamide (AM5), periplasmatic | N-(4-Hydroxyphenyl)Propanamide (AM5) [cytosol] -> N-(4-Hydroxyphenyl)Propanamide (AM5) [periplasm] | several | - | - | -
N-(4-Hydroxyphenyl)Propanamide (AM5) diffusion extracellular to periplasm | N-(4-Hydroxyphenyl)Propanamide (AM5) [extracellular space] <-> N-(4-Hydroxyphenyl)Propanamide (AM5) [periplasm] | several | - | - | -
Desmethylnoralfentanil Glucuronide (AM6 Glucuronide) diffusion extracellular to periplasm | Desmethylnoralfentanil Glucuronide (AM6 Glucuronide) [extracellular space] <-> Desmethylnoralfentanil Glucuronide (AM6 Glucuronide) [periplasm] | several | - | - | -
Glucuronate transport in via proton symport Desmethylnoralfentanil Glucuronide (AM6 Glucuronide), periplasmatic | Desmethylnoralfentanil Glucuronide (AM6 Glucuronide) [periplasm] + H+ [periplasm] -> Desmethylnoralfentanil Glucuronide (AM6 Glucuronide) [cytosol] + H+ [cytosol] | several | - | - | -
beta-glucuronidase reaction product export Desmethylnoralfentanil (AM6), periplasmatic | Desmethylnoralfentanil (AM6) [cytosol] -> Desmethylnoralfentanil (AM6) [periplasm] | several | - | - | -
Desmethylnoralfentanil (AM6) diffusion extracellular to periplasm | Desmethylnoralfentanil (AM6) [extracellular space] <-> Desmethylnoralfentanil (AM6) [periplasm] | several | - | - | -
Carboxylamiodarone Glucuronide (M19) diffusion extracellular to periplasm | Carboxylamiodarone Glucuronide (M19) [extracellular space] <-> Carboxylamiodarone Glucuronide (M19) [periplasm] | several | - | - | -
Glucuronate transport in via proton symport Carboxylamiodarone Glucuronide (M19), periplasmatic | Carboxylamiodarone Glucuronide (M19) [periplasm] + H+ [periplasm] -> Carboxylamiodarone Glucuronide (M19) [cytosol] + H+ [cytosol] | several | - | - | -
beta-glucuronidase reaction product export Carboxylamiodarone (M12), periplasmatic | Carboxylamiodarone (M12) [cytosol] -> Carboxylamiodarone (M12) [periplasm] | several | - | - | -
Carboxylamiodarone (M12) diffusion extracellular to periplasm | Carboxylamiodarone (M12) [extracellular space] <-> Carboxylamiodarone (M12) [periplasm] | several | - | - | -
Amiodarone Glucuronide (M16) diffusion extracellular to periplasm | Amiodarone Glucuronide (M16) [extracellular space] <-> Amiodarone Glucuronide (M16) [periplasm] | several | - | - | -
Glucuronate transport in via proton symport Amiodarone Glucuronide (M16), periplasmatic | Amiodarone Glucuronide (M16) [periplasm] + H+ [periplasm] -> Amiodarone Glucuronide (M16) [cytosol] + H+ [cytosol] | several | - | - | -
beta-glucuronidase reaction product export Amiodarone, periplasmatic | Amiodarone [cytosol] -> Amiodarone [periplasm] | several | - | - | -
Amiodarone diffusion extracellular to periplasm | Amiodarone [extracellular space] <-> Amiodarone [periplasm] | several | - | - | -
Amantadine M6 Glucuronide diffusion extracellular to periplasm | Amantadine M6 Glucuronide [extracellular space] <-> Amantadine M6 Glucuronide [periplasm] | several | - | - | -
Glucuronate transport in via proton symport Amantadine M6 Glucuronide, periplasmatic | Amantadine M6 Glucuronide [periplasm] + H+ [periplasm] -> Amantadine M6 Glucuronide [cytosol] + H+ [cytosol] | several | - | - | -
beta-glucuronidase reaction product export Oxidation Product Of M3 M6, periplasmatic | Oxidation Product Of M3 M6 [cytosol] -> Oxidation Product Of M3 M6 [periplasm] | several | - | - | -
Oxidation Product Of M3 M6 diffusion extracellular to periplasm | Oxidation Product Of M3 M6 [extracellular space] <-> Oxidation Product Of M3 M6 [periplasm] | several | - | - | -
4-Aminobenzoylglycine Glucuronide diffusion extracellular to periplasm | 4-Aminobenzoylglycine Glucuronide [extracellular space] <-> 4-Aminobenzoylglycine Glucuronide [periplasm] | several | - | - | -
Glucuronate transport in via proton symport 4-Aminobenzoylglycine Glucuronide, periplasmatic | 4-Aminobenzoylglycine Glucuronide [periplasm] + H+ [periplasm] -> 4-Aminobenzoylglycine Glucuronide [cytosol] + H+ [cytosol] | several | - | - | -
beta-glucuronidase reaction product export 4-Aminobenzoylglycine, periplasmatic | 4-Aminobenzoylglycine [cytosol] -> 4-Aminobenzoylglycine [periplasm] | several | - | - | -
4-Aminobenzoylglycine diffusion extracellular to periplasm | 4-Aminobenzoylglycine [extracellular space] <-> 4-Aminobenzoylglycine [periplasm] | several | - | - | -
7-Amino Nitrozepam diffusion extracellular to periplasm | 7-Amino Nitrozepam [extracellular space] <-> 7-Amino Nitrozepam [periplasm] | several | - | - | -
L-arabinose diffusion extracellular to periplasm | L-arabinose [extracellular space] <-> L-arabinose [periplasm] | several | - | - | -
L-arabinose transport via ABC system, periplasmatic | L-arabinose [periplasm] + ATP [cytosol] + H2O [cytosol] -> ADP [cytosol] + L-arabinose [cytosol] + H+ [cytosol] + phosphate [cytosol] | several | 3.6.3.17 | - | -
L-arabinose transport via proton symport, periplasmatic | L-arabinose [periplasm] + H+ [periplasm] <-> L-arabinose [cytosol] + H+ [cytosol] | several | - | - | -
Arbutin diffusion extracellular to periplasm | Arbutin [extracellular space] <-> Arbutin [periplasm] | several | - | - | -
arbutin transport via PEP:Pyr PTS, periplasmatic | Arbutin [periplasm] + Phosphoenolpyruvate [cytosol] -> Arbutin 6-phosphate [cytosol] + Pyruvate [cytosol] | several | - | - | -
L-arginine diffusion extracellular to periplasm | L-arginine [extracellular space] <-> L-arginine [periplasm] | several | - | - | -
Y+Lat2 Utilized Transport, periplasmatic | L-arginine [periplasm] + Ornithine [cytosol] <-> L-arginine [cytosol] + Ornithine [periplasm] | several | - | - | -
ornithine transport via ABC system, periplasmatic | ATP [cytosol] + H2O [cytosol] + Ornithine [periplasm] -> ADP [cytosol] + H+ [cytosol] + Ornithine [cytosol] + phosphate [cytosol] | several | 3.6.3.21 | - | -
putrescine/ornithine antiporter, periplasmatic | Ornithine [cytosol] + Putrescine [periplasm] <-> Ornithine [periplasm] + Putrescine [cytosol] | several | - | - | -
Ornithine diffusion extracellular to periplasm | Ornithine [extracellular space] <-> Ornithine [periplasm] | several | - | - | -
putrescine excretion (cytosol to extracellular), periplasmatic | Putrescine [cytosol] -> Putrescine [periplasm] | several | - | - | -
Putrescine-ABC transport, periplasmatic | ATP [cytosol] + H2O [cytosol] + Putrescine [periplasm] -> ADP [cytosol] + H+ [cytosol] + phosphate [cytosol] + Putrescine [cytosol] | several | 3.6.3.31 | - | -
putrescine transport in via proton symport, periplasmatic | H+ [periplasm] + Putrescine [periplasm] -> H+ [cytosol] + Putrescine [cytosol] | several | - | - | -
Putrescine diffusion extracellular to periplasm | Putrescine [extracellular space] <-> Putrescine [periplasm] | several | - | - | -
L-asparagine diffusion extracellular to periplasm | L-asparagine [extracellular space] <-> L-asparagine [periplasm] | several | - | - | -
L-asparagine reversible transport via proton symport, periplasmatic | L-asparagine [periplasm] + H+ [periplasm] <-> L-asparagine [cytosol] + H+ [cytosol] | several | - | - | -
arsenite diffusion extracellular to periplasm | arsenite [extracellular space] <-> arsenite [periplasm] | several | - | - | -
arsenite transport via diffusion, periplasmatic | arsenite [periplasm] <-> arsenite [cytosol] | several | - | - | -
arsenate diffusion extracellular to periplasm | arsenate [extracellular space] <-> arsenate [periplasm] | several | - | - | -
Arsenate transport via permease, periplasmatic | arsenate [periplasm] <-> arsenate [cytosol] | several | - | - | -
L-aspartate diffusion extracellular to periplasm | L-aspartate [extracellular space] <-> L-aspartate [periplasm] | several | - | - | -
L-aspartate transport via ABC system, periplasmatic | L-aspartate [periplasm] + ATP [cytosol] + H2O [cytosol] -> ADP [cytosol] + L-aspartate [cytosol] + H+ [cytosol] + phosphate [cytosol] | several | 3.6.3.21 | - | -
Aspartate transport via proton symport (2 H) irreversible, periplasmatic | L-aspartate [periplasm] + 2 H+ [periplasm] -> L-aspartate [cytosol] + 2 H+ [cytosol] | several | - | - | -
L-asparate transport via proton symport (3 H), periplasmatic | L-aspartate [periplasm] + 3 H+ [periplasm] -> L-aspartate [cytosol] + 3 H+ [cytosol] | several | - | - | -
beta-glucuronidase reaction product export atorvastatin-acid, periplasmatic | atorvastatin-acid [cytosol] -> atorvastatin-acid [periplasm] | several | - | - | -
atorvastatin-acid diffusion extracellular to periplasm | atorvastatin-acid [extracellular space] <-> atorvastatin-acid [periplasm] | several | - | - | -
atorvastatin-acyl-glucuronide / G2 diffusion extracellular to periplasm | atorvastatin-acyl-glucuronide / G2 [extracellular space] <-> atorvastatin-acyl-glucuronide / G2 [periplasm] | several | - | - | -
Glucuronate transport in via proton symport atorvastatin-acyl-glucuronide / G2, periplasmatic | atorvastatin-acyl-glucuronide / G2 [periplasm] + H+ [periplasm] -> atorvastatin-acyl-glucuronide / G2 [cytosol] + H+ [cytosol] | several | - | - | -
atorvastatin-ether-glucuronide -G1 diffusion extracellular to periplasm | atorvastatin-ether-glucuronide -G1 [extracellular space] <-> atorvastatin-ether-glucuronide -G1 [periplasm] | several | - | - | -
Glucuronate transport in via proton symport atorvastatin-ether-glucuronide -G1, periplasmatic | atorvastatin-ether-glucuronide -G1 [periplasm] + H+ [periplasm] -> atorvastatin-ether-glucuronide -G1 [cytosol] + H+ [cytosol] | several | - | - | -
atorvastatin-lactone-ether-glucuronide / G3 diffusion extracellular to periplasm | atorvastatin-lactone-ether-glucuronide / G3 [extracellular space] <-> atorvastatin-lactone-ether-glucuronide / G3 [periplasm] | several | - | - | -
Glucuronate transport in via proton symport atorvastatin-lactone-ether-glucuronide / G3, periplasmatic | atorvastatin-lactone-ether-glucuronide / G3 [periplasm] + H+ [periplasm] -> atorvastatin-lactone-ether-glucuronide / G3 [cytosol] + H+ [cytosol] | several | - | - | -
beta-glucuronidase reaction product export atorvastatin-lactone, periplasmatic | atorvastatin-lactone [cytosol] -> atorvastatin-lactone [periplasm] | several | - | - | -
atorvastatin-lactone diffusion extracellular to periplasm | atorvastatin-lactone [extracellular space] <-> atorvastatin-lactone [periplasm] | several | - | - | -
Bis-(P-Hydroxy-Phenyl)-Pyridyl-2-Methane Glucuronide diffusion extracellular to periplasm | Bis-(P-Hydroxy-Phenyl)-Pyridyl-2-Methane Glucuronide [extracellular space] <-> Bis-(P-Hydroxy-Phenyl)-Pyridyl-2-Methane Glucuronide [periplasm] | several | - | - | -
Glucuronate transport in via proton symport Bis-(P-Hydroxy-Phenyl)-Pyridyl-2-Methane Glucuronide, periplasmatic | Bis-(P-Hydroxy-Phenyl)-Pyridyl-2-Methane Glucuronide [periplasm] + H+ [periplasm] -> Bis-(P-Hydroxy-Phenyl)-Pyridyl-2-Methane Glucuronide [cytosol] + H+ [cytosol] | several | - | - | -
beta-glucuronidase reaction product export (Bis-(P-Hydroxyphenyl)-Pyridyl-2-Methane, periplasmatic | (Bis-(P-Hydroxyphenyl)-Pyridyl-2-Methane [cytosol] -> (Bis-(P-Hydroxyphenyl)-Pyridyl-2-Methane [periplasm] | several | - | - | -
(Bis-(P-Hydroxyphenyl)-Pyridyl-2-Methane diffusion extracellular to periplasm | (Bis-(P-Hydroxyphenyl)-Pyridyl-2-Methane [extracellular space] <-> (Bis-(P-Hydroxyphenyl)-Pyridyl-2-Methane [periplasm] | several | - | - | -
beta-glucuronidase reaction product export BILR 355, periplasmatic | BILR 355 [cytosol] -> BILR 355 [periplasm] | several | - | - | -
BILR 355 diffusion extracellular to periplasm | BILR 355 [extracellular space] <-> BILR 355 [periplasm] | several | - | - | -
BILR M10 diffusion extracellular to periplasm | BILR M10 [extracellular space] <-> BILR M10 [periplasm] | several | - | - | -
Glucuronate transport in via proton symport BILR M10, periplasmatic | BILR M10 [periplasm] + H+ [periplasm] -> BILR M10 [cytosol] + H+ [cytosol] | several | - | - | -
BILR M12 diffusion extracellular to periplasm | BILR M12 [extracellular space] <-> BILR M12 [periplasm] | several | - | - | -
Glucuronate transport in via proton symport BILR M12, periplasmatic | BILR M12 [periplasm] + H+ [periplasm] -> BILR M12 [cytosol] + H+ [cytosol] | several | - | - | -
beta-glucuronidase reaction product export BILR M14, periplasmatic | BILR M14 [cytosol] -> BILR M14 [periplasm] | several | - | - | -
BILR M14 diffusion extracellular to periplasm | BILR M14 [extracellular space] <-> BILR M14 [periplasm] | several | - | - | -
BILR M15 diffusion extracellular to periplasm | BILR M15 [extracellular space] <-> BILR M15 [periplasm] | several | - | - | -
Glucuronate transport in via proton symport BILR M15, periplasmatic | BILR M15 [periplasm] + H+ [periplasm] -> BILR M15 [cytosol] + H+ [cytosol] | several | - | - | -
BILR M16 diffusion extracellular to periplasm | BILR M16 [extracellular space] <-> BILR M16 [periplasm] | several | - | - | -
Glucuronate transport in via proton symport BILR M16, periplasmatic | BILR M16 [periplasm] + H+ [periplasm] -> BILR M16 [cytosol] + H+ [cytosol] | several | - | - | -
beta-glucuronidase reaction product export BILR M7, periplasmatic | BILR M7 [cytosol] -> BILR M7 [periplasm] | several | - | - | -
BILR M7 diffusion extracellular to periplasm | BILR M7 [extracellular space] <-> BILR M7 [periplasm] | several | - | - | -
Bosentan Glucuronide diffusion extracellular to periplasm | Bosentan Glucuronide [extracellular space] <-> Bosentan Glucuronide [periplasm] | several | - | - | -
Glucuronate transport in via proton symport Bosentan Glucuronide, periplasmatic | Bosentan Glucuronide [periplasm] + H+ [periplasm] -> Bosentan Glucuronide [cytosol] + H+ [cytosol] | several | - | - | -
beta-glucuronidase reaction product export Bosentan, periplasmatic | Bosentan [cytosol] -> Bosentan [periplasm] | several | - | - | -
Bosentan diffusion extracellular to periplasm | Bosentan [extracellular space] <-> Bosentan [periplasm] | several | - | - | -
Biotin diffusion extracellular to periplasm | Biotin [extracellular space] <-> Biotin [periplasm] | several | - | - | -
Biotin uptake via permease (reversible), periplasmatic | Biotin [periplasm] <-> Biotin [cytosol] | several | - | - | -
butanesulfonate diffusion extracellular to periplasm | butanesulfonate [extracellular space] <-> butanesulfonate [periplasm] | several | - | - | -
butanesulfonate transport via ABC system, periplasmatic | ATP [cytosol] + butanesulfonate [periplasm] + H2O [cytosol] -> ADP [cytosol] + butanesulfonate [cytosol] + H+ [cytosol] + phosphate [cytosol] | several | - | - | -
butyrate diffusion extracellular to periplasm | Butyrate [extracellular space] <-> Butyrate [periplasm] | several | - | - | -
Butyrate Transport via Proton Symport, Reversible, periplasmatic | Butyrate [periplasm] + H+ [periplasm] <-> Butyrate [cytosol] + H+ [cytosol] | several | - | - | -
Benzamide transport via proton symport, periplasm | Benzamide [periplasm] + H+ [periplasm] <-> Benzamide [cytosol] + H+ [cytosol] | several | - | - | -
Benzoic Acid Glucuronide diffusion extracellular to periplasm | Benzoic Acid Glucuronide [extracellular space] <-> Benzoic Acid Glucuronide [periplasm] | several | - | - | -
Glucuronate transport in via proton symport Benzoic Acid Glucuronide, periplasmatic | Benzoic Acid Glucuronide [periplasm] + H+ [periplasm] -> Benzoic Acid Glucuronide [cytosol] + H+ [cytosol] | several | - | - | -
beta-glucuronidase reaction product export Benzoate, periplasmatic | benzoate [cytosol] -> benzoate [periplasm] | several | - | - | -
benzoate diffusion extracellular to periplasm | benzoate [extracellular space] <-> benzoate [periplasm] | several | - | - | -
chenodeoxycholate diffusion extracellular to periplasm | chenodeoxycholate [extracellular space] <-> chenodeoxycholate [periplasm] | several | - | - | -
Bile acid transport, chenodeoxycholate, periplasmatic | chenodeoxycholate [periplasm] + H+ [periplasm] <-> chenodeoxycholate [cytosol] + H+ [cytosol] | several | - | - | -
calcium(2+) diffusion extracellular to periplasm | calcium(2+) [extracellular space] <-> calcium(2+) [periplasm] | several | 3.6.3.8 | - | -
Calcium transport via proton antiport, irreversible, periplasmatic | calcium(2+) [periplasm] + H+ [cytosol] -> calcium(2+) [cytosol] + H+ [periplasm] | several | - | - | -
S-carboxy ibuprofen glucuronide diffusion extracellular to periplasm | S-carboxy ibuprofen glucuronide [extracellular space] <-> S-carboxy ibuprofen glucuronide [periplasm] | several | - | - | -
Glucuronate transport in via proton symport (in),S-carboxy ibuprofen glucuronide, periplasmatic | S-carboxy ibuprofen glucuronide [periplasm] + H+ [periplasm] -> S-carboxy ibuprofen glucuronide [cytosol] + H+ [cytosol] | several | - | - | -
beta-glucuronidase reaction product export,S-carboxy ibuprofen, periplasmatic | S-carboxy ibuprofen [cytosol] -> S-carboxy ibuprofen [periplasm] | several | - | - | -
S-carboxy ibuprofen diffusion extracellular to periplasm | S-carboxy ibuprofen [extracellular space] <-> S-carboxy ibuprofen [periplasm] | several | - | - | -
Cob(I)alamin diffusion extracellular to periplasm | Cob(I)alamin [extracellular space] <-> Cob(I)alamin [periplasm] | several | - | - | -
Cob(1)alamin transport via ABC system, periplasmatic | ATP [cytosol] + Cob(I)alamin [periplasm] + H2O [cytosol] -> ADP [cytosol] + Cob(I)alamin [cytosol] + H+ [cytosol] + phosphate [cytosol] | several | 3.6.3.33 | - | -
Cobalamin secretion, periplasmatic | Cob(I)alamin [cytosol] -> Cob(I)alamin [periplasm] | several | - | - | -
Cob(II)alamin diffusion extracellular to periplasm | Cob(II)alamin [extracellular space] <-> Cob(II)alamin [periplasm] | several | - | - | -
Cob(II)alamin transport via ABC system, periplasmatic | ATP [cytosol] + Cob(II)alamin [periplasm] + H2O [cytosol] -> ADP [cytosol] + Cob(II)alamin [cytosol] + H+ [cytosol] + phosphate [cytosol] | several | - | - | -
Carbamazepine Glucuronide diffusion extracellular to periplasm | Carbamazepine Glucuronide [extracellular space] <-> Carbamazepine Glucuronide [periplasm] | several | - | - | -
Glucuronate transport in via proton symport Carbamazepine Glucuronide, periplasmatic | Carbamazepine Glucuronide [periplasm] + H+ [periplasm] -> Carbamazepine Glucuronide [cytosol] + H+ [cytosol] | several | - | - | -
beta-glucuronidase reaction product export Carbamazepine, periplasmatic | Carbamazepine [cytosol] -> Carbamazepine [periplasm] | several | - | - | -
Carbamazepine diffusion extracellular to periplasm | Carbamazepine [extracellular space] <-> Carbamazepine [periplasm] | several | - | - | -
cadmium transport out via ABC system, periplasmatic | ATP [cytosol] + Cadmium [cytosol] + H2O [cytosol] -> ADP [cytosol] + Cadmium [periplasm] + H+ [cytosol] + phosphate [cytosol] | several | - | - | -
Cadmium diffusion extracellular to periplasm | Cadmium [extracellular space] <-> Cadmium [periplasm] | several | - | - | -
CD6168 Glucuronide diffusion extracellular to periplasm | CD6168 Glucuronide [extracellular space] <-> CD6168 Glucuronide [periplasm] | several | - | - | -
Glucuronate transport in via proton symport CD6168 Glucuronide, periplasmatic | CD6168 Glucuronide [periplasm] + H+ [periplasm] -> CD6168 Glucuronide [cytosol] + H+ [cytosol] | several | - | - | -
beta-glucuronidase reaction product export CD6168, periplasmatic | CD6168 [cytosol] -> CD6168 [periplasm] | several | - | - | -
CD6168 diffusion extracellular to periplasm | CD6168 [extracellular space] <-> CD6168 [periplasm] | several | - | - | -
L-cysteinylglycine diffusion extracellular to periplasm | L-cysteinylglycine [extracellular space] <-> L-cysteinylglycine [periplasm] | several | - | - | -
L-cysteinylglycine transport via ABC system, periplasmatic | ATP [cytosol] + L-cysteinylglycine [periplasm] + H2O [cytosol] -> ADP [cytosol] + L-cysteinylglycine [cytosol] + H+ [cytosol] + phosphate [cytosol] | several | - | - | -
Chloramphenicol 3-Glucuronide diffusion extracellular to periplasm | Chloramphenicol 3-Glucuronide [extracellular space] <-> Chloramphenicol 3-Glucuronide [periplasm] | several | - | - | -
Glucuronate transport in via proton symport Chloramphenicol 3-Glucuronide, periplasmatic | Chloramphenicol 3-Glucuronide [periplasm] + H+ [periplasm] -> Chloramphenicol 3-Glucuronide [cytosol] + H+ [cytosol] | several | - | - | -
beta-glucuronidase reaction product export Chloramphenicol, periplasmatic | Chloramphenicol [cytosol] -> Chloramphenicol [periplasm] | several | - | - | -
Chloramphenicol diffusion extracellular to periplasm | Chloramphenicol [extracellular space] <-> Chloramphenicol [periplasm] | several | - | - | -
Cholate diffusion extracellular to periplasm | Cholate [extracellular space] <-> Cholate [periplasm] | several | - | - | -
Bile acid transport, cholate, periplasmatic | Cholate [periplasm] + H+ [periplasm] <-> Cholate [cytosol] + H+ [cytosol] | several | - | - | -
Choline diffusion extracellular to periplasm | Choline [extracellular space] <-> Choline [periplasm] | several | - | - | -
choline transport via proton symport, reversible, periplasmatic | Choline [periplasm] + H+ [periplasm] <-> Choline [cytosol] + H+ [cytosol] | several | - | - | -
Citrate diffusion extracellular to periplasm | Citrate [extracellular space] <-> Citrate [periplasm] | several | - | - | -
Citrate transport via succinate antiport, periplasmatic | Citrate [periplasm] + Succinate [cytosol] <-> Citrate [cytosol] + Succinate [periplasm] | several | - | - | -
succinate transport via proton symport (2 H), periplasmatic | 2 H+ [periplasm] + Succinate [periplasm] -> 2 H+ [cytosol] + Succinate [cytosol] | several | - | - | -
Succinate transport via diffusion, periplasmatic | Succinate [cytosol] <-> Succinate [periplasm] | several | - | - | -
Succintate transport via proton symport (3 H), periplasmatic | 3 H+ [periplasm] + Succinate [periplasm] -> 3 H+ [cytosol] + Succinate [cytosol] | several | - | - | -
Succinate diffusion extracellular to periplasm | Succinate [extracellular space] <-> Succinate [periplasm] | several | - | - | -
iron (III) dicitrate transport via ABC system, periplasmatic | ATP [cytosol] + 2 Citrate [periplasm] + Fe3+ [periplasm] + H2O [cytosol] -> ADP [cytosol] + 2 Citrate [cytosol] + Fe3+ [cytosol] + H+ [cytosol] + phosphate [cytosol] | several | - | - | -
Carboxycelecoxib Glucuronide diffusion extracellular to periplasm | Carboxycelecoxib Glucuronide [extracellular space] <-> Carboxycelecoxib Glucuronide [periplasm] | several | - | - | -
Glucuronate transport in via proton symport Carboxycelecoxib Glucuronide, periplasmatic | Carboxycelecoxib Glucuronide [periplasm] + H+ [periplasm] -> Carboxycelecoxib Glucuronide [cytosol] + H+ [cytosol] | several | - | - | -
beta-glucuronidase reaction product export Carboxycelecoxib, periplasmatic | Carboxycelecoxib [cytosol] -> Carboxycelecoxib [periplasm] | several | - | - | -
Carboxycelecoxib diffusion extracellular to periplasm | Carboxycelecoxib [extracellular space] <-> Carboxycelecoxib [periplasm] | several | - | - | -
Celecoxib Glucuronide diffusion extracellular to periplasm | Celecoxib Glucuronide [extracellular space] <-> Celecoxib Glucuronide [periplasm] | several | - | - | -
Glucuronate transport in via proton symport Celecoxib Glucuronide, periplasmatic | Celecoxib Glucuronide [periplasm] + H+ [periplasm] -> Celecoxib Glucuronide [cytosol] + H+ [cytosol] | several | - | - | -
beta-glucuronidase reaction product export Celecoxib, periplasmatic | Celecoxib [cytosol] -> Celecoxib [periplasm] | several | - | - | -
Celecoxib diffusion extracellular to periplasm | Celecoxib [extracellular space] <-> Celecoxib [periplasm] | several | - | - | -
beta-glucuronidase reaction product export Clopidogrel Carboxylic Acid, periplasmatic | Clopidogrel Carboxylic Acid [cytosol] -> Clopidogrel Carboxylic Acid [periplasm] | several | - | - | -
Clopidogrel Carboxylic Acid diffusion extracellular to periplasm | Clopidogrel Carboxylic Acid [extracellular space] <-> Clopidogrel Carboxylic Acid [periplasm] | several | - | - | -
Clopidogrel Acyl-Beta-D-Glucuronide diffusion extracellular to periplasm | Clopidogrel Acyl-Beta-D-Glucuronide [extracellular space] <-> Clopidogrel Acyl-Beta-D-Glucuronide [periplasm] | several | - | - | -
Glucuronate transport in via proton symport Clopidogrel Acyl-Beta-D-Glucuronide, periplasmatic | Clopidogrel Acyl-Beta-D-Glucuronide [periplasm] + H+ [periplasm] -> Clopidogrel Acyl-Beta-D-Glucuronide [cytosol] + H+ [cytosol] | several | - | - | -
Chloride diffusion extracellular to periplasm | Chloride [extracellular space] <-> Chloride [periplasm] | several | - | - | -
Major Facilitator(MFS) TCDB:2.A.1.14.6, periplasmatic | Chloride [periplasm] <-> Chloride [cytosol] | several | - | - | -
carbon dioxide diffusion extracellular to periplasm | CO2 [extracellular space] <-> CO2 [periplasm] | several | - | - | -
CO2 Transporter via Diffusion, periplasmatic | CO2 [periplasm] <-> CO2 [cytosol] | several | - | - | -
Co2+ diffusion extracellular to periplasm | Co2+ [extracellular space] <-> Co2+ [periplasm] | several | - | - | -
cobalt transport in/out via permease (no H+), periplasmatic | Co2+ [cytosol] <-> Co2+ [periplasm] | several | - | - | -
L-Carnitine diffusion extracellular to periplasm | L-Carnitine [extracellular space] <-> L-Carnitine [periplasm] | several | - | - | -
Carnitine/butyrobetaine antiporter, periplasmatic | L-Carnitine [periplasm] + gamma-butyrobetaine [cytosol] <-> L-Carnitine [cytosol] + gamma-butyrobetaine [periplasm] | several | - | - | -
gamma-butyrobetaine diffusion extracellular to periplasm | gamma-butyrobetaine [extracellular space] <-> gamma-butyrobetaine [periplasm] | several | - | - | -
beta-glucuronidase reaction product export cerivastatin-M1, periplasmatic | cerivastatin-M1 [cytosol] -> cerivastatin-M1 [periplasm] | several | - | - | -
cerivastatin-M1 diffusion extracellular to periplasm | cerivastatin-M1 [extracellular space] <-> cerivastatin-M1 [periplasm] | several | - | - | -
beta-glucuronidase reaction product export cerivastatin-M23, periplasmatic | cerivastatin-M23 [cytosol] -> cerivastatin-M23 [periplasm] | several | - | - | -
cerivastatin-M23 diffusion extracellular to periplasm | cerivastatin-M23 [extracellular space] <-> cerivastatin-M23 [periplasm] | several | - | - | -
cytosine diffusion extracellular to periplasm | cytosine [extracellular space] <-> cytosine [periplasm] | several | - | - | -
cytosine transport in via proton symport, periplasmatic | cytosine [periplasm] + H+ [periplasm] -> cytosine [cytosol] + H+ [cytosol] | several | - | - | -

Subsystem: Transport, periplasmatic